Clostridium_sp_M62 (aitorres2/Analysis-of-Metabolic-Interactions-in-a-Synthetic-Consortium-Including-Butyrogenic-Gut-Microbes): heterolactic fermentation
Organism: an organism or community that the file does not name
48 reactions and 14 genes.

1. ATP:D-glucose 6-phosphotransferase, EC 2.7.1.1, 2.7.1.2
   D-Glucose + ATP -> H+ + ADP + D-glucose-6-phosphate  (cytosol)
   Genes: contig_16_198490_197558

2. D-glucose-6-phosphate aldose-ketose-isomerase, EC 5.3.1.9
   D-glucose-6-phosphate <-> D-fructose-6-phosphate  (cytosol)
   Genes: contig_16_209259_207955

3. beta-D-Glucose 6-phosphate ketol-isomerase, EC 5.3.1.9
   beta-D-Glucose 6-phosphate <-> D-fructose-6-phosphate  (cytosol)
   Genes: contig_16_209259_207955

4. alpha-D-Glucose 6-phosphate ketol-isomerase, EC 5.3.1.9
   D-glucose-6-phosphate <-> beta-D-Glucose 6-phosphate  (cytosol)
   Genes: contig_16_209259_207955

5. 2-phospho-D-glycerate hydro-lyase (phosphoenolpyruvate-forming), EC 4.2.1.11
   2-Phospho-D-glycerate <-> H2O + Phosphoenolpyruvate  (cytosol)
   Genes: contig_7_3044_1785

6. ATP:pyruvate 2-O-phosphotransferase, EC 2.7.1.40
   H+ + ADP + Phosphoenolpyruvate -> Pyruvate + ATP  (cytosol)
   Genes: contig_13_45896_44553

7. (S)-Lactate:NAD+ oxidoreductase, EC 1.1.1.27
   NAD + L-Lactate <-> H+ + Pyruvate + NADH  (cytosol)
   Genes: contig_12_275467_276375

8. GTP:pyruvate 2-O-phosphotransferase, EC 2.7.1.40
   H+ + Phosphoenolpyruvate + GDP -> Pyruvate + GTP  (cytosol)
   Genes: contig_13_45896_44553

9. CTP:pyruvate 2-O-phosphotransferase, EC 2.7.1.40
   H+ + Phosphoenolpyruvate + CDP -> Pyruvate + CTP  (cytosol)
   Genes: contig_13_45896_44553

10. UTP:pyruvate 2-O-phosphotransferase, EC 2.7.1.40
   H+ + UDP + Phosphoenolpyruvate -> Pyruvate + UTP  (cytosol)
   Genes: contig_13_45896_44553

11. ITP:pyruvate 2-O-phosphotransferase, EC 2.7.1.40
   H+ + Phosphoenolpyruvate + IDP -> Pyruvate + ITP  (cytosol)
   Genes: contig_13_45896_44553

12. dATP:pyruvate 2-O-phosphotransferase, EC 2.7.1.40
   H+ + Phosphoenolpyruvate + dADP -> Pyruvate + dATP  (cytosol)
   Genes: contig_13_45896_44553

13. dGTP:pyruvate 2-O-phosphotransferase, EC 2.7.1.40
   H+ + Phosphoenolpyruvate + dGDP -> Pyruvate + dGTP  (cytosol)
   Genes: contig_13_45896_44553

14. NTP:pyruvate O2-phosphotransferase, EC 2.7.1.40
   H+ + Phosphoenolpyruvate + NDP -> Pyruvate + NTP  (cytosol)
   Genes: contig_13_45896_44553

15. Ethanol:NAD+ oxidoreductase, EC 1.1.1.1
   NAD + Ethanol <-> H+ + NADH + Acetaldehyde  (cytosol)
   Genes: contig_16_146275_145247

16. acetaldehyde:NAD+ oxidoreductase (CoA-acetylating), EC 1.2.1.10
   NAD + CoA + Acetaldehyde <-> H+ + NADH + Acetyl-CoA  (cytosol)

17. acetyl-CoA:phosphate acetyltransferase, EC 2.3.1.8
   Phosphate + Acetyl-CoA <-> CoA + Acetylphosphate  (cytosol)
   Genes: contig_4_169826_168834

18. ATP:D-fructose 6-phosphotransferase, EC 2.7.1.4
   ATP + D-Fructose -> H+ + ADP + D-fructose-6-phosphate  (cytosol)

19. Glycerol:NAD+ oxidoreductase, EC 1.1.1.1
   NAD + Glycerol <-> H+ + NADH + D-Glyceraldehyde  (cytosol)
   Genes: contig_16_146275_145247 or contig_16_248654_247806 or contig_16_252858_252055

20. D-Glyceraldehyde-3-phosphate:NAD+ oxidoreductase(phosphorylating), EC 1.2.1.12
   Phosphate + NAD + Glyceraldehyde3-phosphate <-> H+ + NADH + 1,3-Bisphospho-D-glycerate  (cytosol)
   Genes: contig_13_24986_23979

21. ATP:3-phospho-D-glycerate 1-phosphotransferase, EC 2.7.2.3
   ATP + 3-Phosphoglycerate <-> ADP + 1,3-Bisphospho-D-glycerate  (cytosol)
   Genes: contig_13_23804_22605

22. butanal:NAD+ oxidoreductase (CoA-acylating), EC 1.2.1.10
   NAD + CoA + Butanal <-> H+ + NADH + Butyryl-CoA  (cytosol)

23. 2,3-bisphospho-D-glycerate 2-phosphohydrolase, EC 5.4.2.11, 3.1.3.13
   H2O + DPG -> Phosphate + 2 H+ + 3-Phosphoglycerate  (cytosol)

24. 2-Phospho-D-glycerate 2,3-phosphomutase, EC 5.4.2.12
   2-Phospho-D-glycerate <-> 3-Phosphoglycerate  (cytosol)
   Genes: contig_13_17809_16277

25. D-Ribulose-5-phosphate 3-epimerase, EC 5.1.3.1
   D-Ribulose5-phosphate <-> D-Xylulose5-phosphate  (cytosol)
   Genes: contig_4_102684_102082

26. ATP:beta-D-glucose 6-phosphotransferase, EC 2.7.1.1, 2.7.1.2
   beta-D-Glucose + ATP -> H+ + ADP + beta-D-Glucose 6-phosphate  (cytosol)
   Genes: contig_16_198490_197558

27. Retinol:NAD+ oxidoreductase, EC 1.1.1.1
   NAD + Retinol <-> H+ + NADH + Retinal  (cytosol)
   Genes: contig_16_146275_145247

28. Propane-1,3-diol:NAD+ 1-oxidoreductase, EC 1.1.1.1
   H+ + NADH + Propanal <-> NAD + Optal  (cytosol)
   Genes: contig_16_146275_145247 or contig_36_100739_99648

29. Phenylethylalcohol:NAD+ oxidoreductase, EC 1.1.1.1
   NAD + 2-phenylethanol <-> H+ + NADH + alpha-Tolualdehyde  (cytosol)
   Genes: contig_16_146275_145247

30. 3-Mercaptolactate:NAD+ oxidoreductase, EC 1.1.1.27
   NAD + 3-Mercaptolactate <-> H+ + NADH + Mercaptopyruvate  (cytosol)
   Genes: contig_12_275467_276375

31. 3-Phospho-D-erythronate hydro-lyase, EC 4.2.1.11
   3-Phospho-D-erythronate <-> H2O + Phosphoenol-4-deoxy-3-tetrulosonate  (cytosol)
   Genes: contig_7_3044_1785

32. 4-Hydroxyphenylethanol:NAD+ oxidoreductase, EC 1.1.1.1
   NAD + Tyrosol <-> H+ + NADH + 4-Hydroxyphenylacetaldehyde  (cytosol)
   Genes: contig_16_146275_145247

33. rxn03282, EC 1.1.1.1
   NAD + 5beta-Cholestane-3alpha,7alpha,26-triol <-> H+ + NADH + 3alpha,7alpha-Dihydroxy-5beta-cholestan-26-al  (cytosol)
   Genes: contig_16_146275_145247

34. 3,4-Dihydroxyphenylethyleneglycol:NAD+ oxidoreductase, EC 1.1.1.1
   NAD + 3,4-Dihydroxyphenylethyleneglycol <-> H+ + NADH + 3,4-Dihydroxymandelaldehyde  (cytosol)
   Genes: contig_16_146275_145247

35. 3-Methylbutanol:NAD(P) oxidoreductase, EC 1.1.1.1
   NAD + Isoamyl alcohol <-> H+ + NADH + 3-Methylbutanal  (cytosol)
   Genes: contig_16_146275_145247

36. 1-hydroxymethylnaphthalene:NAD+ oxidoreductase, EC 1.1.1.1
   NAD + 1-Naphthalenemethanol <-> H+ + NADH + 1-Naphthaldehyde  (cytosol)
   Genes: contig_16_146275_145247

37. (2-naphthyl)methanol:NAD+ oxidoreductase, EC 1.1.1.1
   NAD + (2-Naphthyl)methanol <-> H+ + NADH + 2-Naphthaldehyde  (cytosol)
   Genes: contig_16_146275_145247

38. Trichloroethanol:NAD+ oxidoreductase, EC 1.1.1.1
   H+ + NADH + Chloral hydrate -> H2O + NAD + Trichloroethanol  (cytosol)
   Genes: contig_16_146275_145247

39. alcophosphamide:NAD+ oxidoreductase, EC 1.1.1.1
   H+ + NADH + Aldophosphamide <-> NAD + Alcophosphamide  (cytosol)
   Genes: contig_16_146275_145247

40. 2-phenyl-1,3-propanediol monocarbamate:NAD+ oxidoreductase, EC 1.1.1.1
   NAD + 2-Phenyl-1,3-propanediol monocarbamate <-> H+ + NADH + 3-Carbamoyl-2-phenylpropionaldehyde  (cytosol)
   Genes: contig_16_146275_145247

41. 4-hydroxy-5-phenyltetrahydro-1,3-oxazin-2-one:NAD+ oxidoreductase, EC 1.1.1.1
   NAD + 4-Hydroxy-5-phenyltetrahydro-1,3-oxazin-2-one <-> H+ + NADH + 5-Phenyl-1,3-oxazinane-2,4-dione  (cytosol)
   Genes: contig_16_146275_145247

42. trans-3-Chloro-2-propene-1-ol:NAD+ oxidoreductase, EC 1.1.1.1
   NAD + trans-3-Chloro-2-propene-1-ol <-> H+ + NADH + 3-Chloroallyl aldehyde  (cytosol)
   Genes: contig_16_146275_145247

43. cis-3-Chloro-2-propene-1-ol:NAD+ oxidoreductase, EC 1.1.1.1
   NAD + cis-3-Chloro-2-propene-1-ol <-> H+ + NADH + cis-3-Chloroallyl aldehyde  (cytosol)
   Genes: contig_16_146275_145247

44. ATP:D-fructose 6-phosphotransferase, EC 2.7.1.4
   ATP + D-Fructose -> H+ + ADP + 6-O-phosphonato-beta-D-fructofuranose  (cytosol)

45. alpha-D-Glucose 6-phosphate ketol-isomerase, EC 5.3.1.9
   6-O-phosphonato-alpha-D-glucopyranose <-> 6-O-phosphonato-beta-D-fructofuranose  (cytosol)
   Genes: contig_16_209259_207955

46. ATP:alpha-D-glucose 6-phosphotransferase, EC 2.7.1.1, 2.7.1.2
   ATP + ALPHA-D-GLUCOSE -> H+ + ADP + 6-O-phosphonato-alpha-D-glucopyranose  (cytosol)
   Genes: contig_16_198490_197558

47. ATP:D-fructose 6-phosphotransferase, EC 2.7.1.4
   ATP + FRUCTOSE -> H+ + ADP + 6-O-phosphonato-beta-D-fructofuranose  (cytosol)

48. Ribulose Phosphate 3 Epimerase, EC 5.1.3.1
   L-ribulose-5-phosphate <-> L-Xylulose 5-phosphate  (cytosol)
   Genes: contig_4_102684_102082

Genes: contig_13_45896_44553, contig_4_169826_168834, contig_16_198490_197558, contig_7_3044_1785, contig_12_275467_276375, contig_16_146275_145247, contig_16_209259_207955, contig_16_248654_247806, contig_16_252858_252055, contig_13_24986_23979, contig_13_23804_22605, contig_13_17809_16277, contig_4_102684_102082, contig_36_100739_99648